glycogen biosynthesis I (from ADP-D-Glucose) in an organism or community that the file does not name
Subsystem of Rectum.out.p_ctg.gfa.seq.fa.len.linear.fa.bin.1282 (ParkinsonLab/ChickenGIT_modeling), a genome-scale metabolic model of an organism or community that the file does not name. It holds 5 reactions and 1 gene.
The model file names no subsystems; reactions are grouped by the subsystem or pathway that their identifiers have in BiGG, VMH, KEGG or MetaCyc, so a group may be only a fragment of its pathway.

reaction | equation | compartment | EC | gene rule | PMID
alpha-D-Glucose 1-phosphate 1,6-phosphomutase | Glucose-1-phosphate ⇌ D-glucose-6-phosphate | cytosol | 5.4.2.2, 2.7.5.1 | Rectum_out_p_ctg_gfa_seq_fa_len_linear_f_305369_306673 | -
D-Ribose 1,5-phosphomutase | Ribose 1-phosphate ⇌ ribose-5-phosphate | cytosol | 5.4.2.2, 2.7.5.1 | Rectum_out_p_ctg_gfa_seq_fa_len_linear_f_305369_306673 | -
alpha-D-Hexose 1-phosphate 1,6-phosphomutase | alpha-D-Hexose 1-phosphate ⇌ alpha-D-Hexose 6-phosphate | cytosol | 5.4.2.2, 2.7.5.1 | Rectum_out_p_ctg_gfa_seq_fa_len_linear_f_305369_306673 | -
alpha-D-glucose 1,6-phosphomutase | Glucose-1-phosphate ⇌ beta-D-Glucose 6-phosphate | cytosol | 5.4.2.2, 2.7.5.1 | Rectum_out_p_ctg_gfa_seq_fa_len_linear_f_305369_306673 | -
D-Ribose 1,5-phosphomutase | Ribose 1-phosphate ⇌ alpha-D-Ribose 5-phosphate | cytosol | 5.4.2.2, 2.7.5.1 | Rectum_out_p_ctg_gfa_seq_fa_len_linear_f_305369_306673 | -